A KEGG organism pathway
Organism: Vibrio anguillarum M3 (Prokaryotes > Bacteria > other Gammaproteobacteria > Vibrio)
The steps and any description are KEGG's general ones. This genome's genes are matched to them by orthology.
Only part of this genome's gene assignments is listed here.

Reactions
L-Asparagine => L-Aspartate. L-Asparagine + H2O <=> L-Aspartate + Ammonia (R00485, EC 3.5.1.1). Catalysed by L-asparaginase: ansA (N175_10195); L-asparaginase / beta-aspartyl-peptidase: N175_02975.
Glycine <=> L-Serine. 5,10-Methylenetetrahydrofolate + Glycine + H2O <=> Tetrahydrofolate + L-Serine (R00945, EC 2.1.2.1). Catalysed by glycine hydroxymethyltransferase: N175_10875, N175_18310.

Name of this pathway: Cyanoamino acid metabolism - Vibrio anguillarum M3
KEGG pathway lag00460
Class: Metabolism > Metabolism of other amino acids
